Fructose and mannose metabolism in Lactobacillus helveticus
Subsystem of Lactobacillus helveticus strain Lh 23 (Tjmoutinho/Lactobacillus), a genome-scale metabolic model of Lactobacillus helveticus. It holds 6 reactions and 6 genes.
The model file names no subsystems; reactions are grouped by the subsystem or pathway that their identifiers have in BiGG, VMH, KEGG or MetaCyc, so a group may be only a fragment of its pathway.

- ATP + L-Fucose <-> ADP + H+ + L-Fucose 1-phosphate in the cytosol. ATP:6-deoxy-L-galactose 1-phosphotransferase (EC 2.7.1.52), encoded by 1587__SBML_DOTSBML_DOT__peg.424.
- ATP + D-Fructose <-> ADP + H+ + D-fructose-1-phosphate in the cytosol. ATP:D-fructose 1-phosphotransferase (EC 2.7.1.3), encoded by 1587__SBML_DOTSBML_DOT__peg.105.
- ATP + D-fructose-1-phosphate <-> ADP + H+ + D-fructose-1,6-bisphosphate in the cytosol. ATP:D-fructose-1-phosphate 6-phosphotransferase (EC 2.7.1.56), encoded by 1587__SBML_DOTSBML_DOT__peg.424 or 1587__SBML_DOTSBML_DOT__peg.1415.
- D-fructose-1-phosphate <-> Glycerone-phosphate + D-Glyceraldehyde in the cytosol. D-Fructose 1-phosphate D-glyceraldehyde-3-phosphate-lyase (EC 4.1.2.13), encoded by 1587__SBML_DOTSBML_DOT__peg.1518.
- L-Rhamnulose 1-phosphate <-> Glycerone-phosphate + L-Lactaldehyde in the cytosol. L-Rhamnulose-1-phosphate lactaldehyde-lyase (EC 4.1.2.19), encoded by 1587__SBML_DOTSBML_DOT__peg.910.
- ATP + D-Glyceraldehyde <-> ADP + H+ + Glyceraldehyde3-phosphate in the cytosol. ATP:D-glyceraldehyde 3-phosphotransferase (EC 2.7.1.28), encoded by 1587__SBML_DOTSBML_DOT__peg.2466.

Genes: 1587__SBML_DOTSBML_DOT__peg.2466, 1587__SBML_DOTSBML_DOT__peg.424, 1587__SBML_DOTSBML_DOT__peg.1415, 1587__SBML_DOTSBML_DOT__peg.105, 1587__SBML_DOTSBML_DOT__peg.1518, 1587__SBML_DOTSBML_DOT__peg.910